iPfu, Genome-scale metabolic model of Pyrococcus furiosus Strain DSM 3638 (zhanglab/GEM-iPfu): "Glycan degradation, Chitin degradation I (archaea)"
Organism: an organism or community that the file does not name
5 reactions and 3 genes.

reaction | equation | compartment | EC | gene rule | PMID
Chitinase (ChiA) | 3 H2O + Chitin(n=4) -> 4 N-Acetyl-D-glucosamine (GlcNAc) | cytosol | 3.2.1.14 | PF1233 | 15136574
N-Acetyl-D-glucosamine amidohydrolase | H2O + N-Acetyl-D-glucosamine (GlcNAc) <-> Acetate + D-Glucosamine | cytosol | 3.5.1.33 | PF0354 | 15136574
N,N-diacetylchitobiose acetylhydrolase | H2O + Chitobiose <-> Acetate + N-Acetyl-beta-D-glucosaminyl-(1->4)-D-glucosamine | cytosol | 3.5.1.105 | PF0354 | 15136574
ADP-dependent glucosamine kinase (GLK) | ADP + D-Glucosamine -> AMP + D-Glucosamine 6-phosphate | cytosol | 2.7.1.147 | PF0312 | 12921536, 11856730, 15136574
Glycanohydrolase (ChiA) | H2O + Chitin(n=4) -> 2 Chitobiose | cytosol | 3.2.1.14 | PF1233 | 15136574